Monoterpenoid biosynthesis in Listeria monocytogenes serotype 1/2a str. 88-0478
Subsystem of 1196176.3 (emmamglass/PATHGENN), a genome-scale metabolic model of Listeria monocytogenes serotype 1/2a str. 88-0478. It holds 3 reactions and 1 gene.
The model file names no subsystems; reactions are grouped by the subsystem or pathway that their identifiers have in BiGG, VMH, KEGG or MetaCyc, so a group may be only a fragment of its pathway.

1. (-)-Limonene,NADPH:oxygen oxidoreductase (6-hydroxylating), EC 1.14.13.48
   Limonene + NADPH + O2 + H+ -> (-)-trans-Carveol + H2O + NADP  (cytosol)
   Genes: ag:AAC25032

2. Carveol Dehydrogenase, EC 1.1.1.243
   NADP + (-)-trans-Carveol <-> Carvol + NADPH + H+  (cytosol)
   Genes: ag:AAC25032

3. (-)-Limonene,NADPH:oxygen oxidoreductase (7-hydroxylating), EC 1.14.13.49
   NADPH + O2 + H+ + Limonene -> Perillyl alcohol + H2O + NADP  (cytosol)
   Genes: ag:AAC25032